# 2-Oxocarboxylic acid metabolism - Methanococcus maripaludis S2
KEGG pathway mmp01210
Organism: Methanococcus maripaludis S2 (Prokaryotes > Archaea > Methanobacteriota > Methanococcus)
Derived from the reference map by orthology, which does not show that the pathway is active here.
Class: Pathway map

[2-Oxocarboxylic acid chain extension, 2-oxoglutarate => 2-oxoadipate => 2-oxopimelate => 2-oxosuberate (module M00608, complete in this genome)]
1) 2-Oxoglutarate + Acetyl-CoA => (R)-2-Hydroxybutane-1,2,4-tricarboxylate. Acetyl-CoA + H2O + 2-Oxoglutarate <=> (R)-2-Hydroxybutane-1,2,4-tricarboxylate + CoA (R00271, EC 2.3.3.14). Catalysed by methanogen homocitrate synthase: aksA (MMP0153).
2) (R)-2-Hydroxybutane-1,2,4-tricarboxylate => (Z)-But-1-ene-1,2,4-tricarboxylate. (R)-2-Hydroxybutane-1,2,4-tricarboxylate <=> (Z)-But-1-ene-1,2,4-tricarboxylate + H2O (R03444, EC 4.2.1.114). Catalysed by methanogen homoaconitase large subunit: MMP1480; methanogen homoaconitase small subunit: MMP0381.
3) (Z)-But-1-ene-1,2,4-tricarboxylate => Homoisocitrate. Homoisocitrate <=> (Z)-But-1-ene-1,2,4-tricarboxylate + H2O (R04371, EC 4.2.1.114). Catalysed by methanogen homoaconitase large subunit: MMP1480; methanogen homoaconitase small subunit: MMP0381.
  Alternative to steps 2-3: (R)-2-Hydroxybutane-1,2,4-tricarboxylate <=> Homoisocitrate (R09720, EC 4.2.1.114). Catalysed by methanogen homoaconitase large subunit: MMP1480; methanogen homoaconitase small subunit: MMP0381.
4) Homoisocitrate => 2-Oxoadipate. Homoisocitrate + NAD+ <=> 2-Oxoadipate + CO2 + NADH + H+ (R01934, EC 1.1.1.87). Catalysed by methanogen homoisocitrate dehydrogenase: aksF (MMP0880).
5) 2-Oxoadipate + Acetyl-CoA => (R)-(Homo)2-citrate. 2-Oxoadipate + Acetyl-CoA + H2O <=> (R)-(Homo)2-citrate + CoA (R08331, EC 2.3.3.-). Catalysed by methanogen homocitrate synthase: aksA.
6) (R)-(Homo)2-citrate => cis-(Homo)2-aconitate. (R)-(Homo)2-citrate <=> cis-(Homo)2-aconitate + H2O (R10392, EC 4.2.1.114). Catalysed by methanogen homoaconitase large subunit: MMP1480; methanogen homoaconitase small subunit: MMP0381.
7) cis-(Homo)2-aconitate => (-)-threo-Iso(homo)2-citrate. cis-(Homo)2-aconitate + H2O <=> (-)-threo-Iso(homo)2-citrate (R10393, EC 4.2.1.114). Catalysed by methanogen homoaconitase large subunit: MMP1480; methanogen homoaconitase small subunit: MMP0381.
  Alternative to steps 6-7: (R)-(Homo)2-citrate <=> (-)-threo-Iso(homo)2-citrate (R10391, EC 4.2.1.114). Catalysed by methanogen homoaconitase large subunit: MMP1480; methanogen homoaconitase small subunit: MMP0381.
8) (-)-threo-Iso(homo)2-citrate => 2-Oxopimelate. (-)-threo-Iso(homo)2-citrate + NAD+ <=> 2-Oxopimelate + CO2 + NADH + H+ (R08214, EC 1.1.1.-). Catalysed by methanogen homoisocitrate dehydrogenase: aksF.
9) 2-Oxopimelate + Acetyl-CoA => (R)-(Homo)3-citrate. 2-Oxopimelate + Acetyl-CoA + H2O <=> (R)-(Homo)3-citrate + CoA (R08332, EC 2.3.3.-). Catalysed by methanogen homocitrate synthase: aksA.
10) (R)-(Homo)3-citrate => cis-(Homo)3-aconitate. (R)-(Homo)3-citrate <=> cis-(Homo)3-aconitate + H2O (R10395, EC 4.2.1.114). Catalysed by methanogen homoaconitase large subunit: MMP1480; methanogen homoaconitase small subunit: MMP0381.
11) cis-(Homo)3-aconitate => (-)-threo-Iso(homo)3-citrate. cis-(Homo)3-aconitate + H2O <=> (-)-threo-Iso(homo)3-citrate (R10396, EC 4.2.1.114). Catalysed by methanogen homoaconitase large subunit: MMP1480; methanogen homoaconitase small subunit: MMP0381.
  Alternative to steps 10-11: (R)-(Homo)3-citrate <=> (-)-threo-Iso(homo)3-citrate (R10394, EC 4.2.1.114). Catalysed by methanogen homoaconitase large subunit: MMP1480; methanogen homoaconitase small subunit: MMP0381.
12) (-)-threo-Iso(homo)3-citrate => 2-Oxosuberate. (-)-threo-Iso(homo)3-citrate + NAD+ <=> 2-Oxosuberate + CO2 + NADH + H+ (R08215, EC 1.1.1.-). Catalysed by methanogen homoisocitrate dehydrogenase: aksF.

[Valine/isoleucine biosynthesis, pyruvate => valine / 2-oxobutanoate => isoleucine (module M00019, complete in this genome)]
1) Pyruvate => (S)-2-Acetolactate. (S)-2-Acetolactate + CO2 <=> 2 Pyruvate (R00226, EC 2.2.1.6). Catalysed by acetolactate synthase I/II/III large subunit: MMP0142, ilvB (MMP0650); acetolactate synthase I/III small subunit: ilvN (MMP0651).
2) (S)-2-Acetolactate <=> 3-Hydroxy-3-methyl-2-oxobutanoic acid (R05071, EC 1.1.1.86). Catalysed by ketol-acid reductoisomerase: ilvC (MMP0654).
3) 3-Hydroxy-3-methyl-2-oxobutanoic acid => (R)-2,3-Dihydroxy-3-methylbutanoate. (R)-2,3-Dihydroxy-3-methylbutanoate + NADP+ <=> 3-Hydroxy-3-methyl-2-oxobutanoic acid + NADPH + H+ (R04440, EC 1.1.1.86). Catalysed by ketol-acid reductoisomerase: ilvC.
  Alternative to steps 2-3: (S)-2-Acetolactate => (R)-2,3-Dihydroxy-3-methylbutanoate. (R)-2,3-Dihydroxy-3-methylbutanoate + NADP+ <=> (S)-2-Acetolactate + NADPH + H+ (R04439, EC 1.1.1.86). Catalysed by ketol-acid reductoisomerase: ilvC.
4) (R)-2,3-Dihydroxy-3-methylbutanoate => 3-Methyl-2-oxobutanoic acid. (R)-2,3-Dihydroxy-3-methylbutanoate <=> 3-Methyl-2-oxobutanoic acid + H2O (R04441, EC 4.2.1.9). Catalysed by dihydroxy-acid dehydratase: ilvD (MMP0318).
5) 3-Methyl-2-oxobutanoic acid <=> L-Valine. L-Valine + 2-Oxoglutarate <=> 3-Methyl-2-oxobutanoic acid + L-Glutamate (R01214, EC 2.6.1.42). Catalysed by branched-chain amino acid aminotransferase: MMP0132.
6) New starting compound: 2-Oxobutanoate => (S)-2-Aceto-2-hydroxybutanoate. Pyruvate + 2-Oxobutanoate <=> (S)-2-Aceto-2-hydroxybutanoate + CO2 (R08648, EC 2.2.1.6). Catalysed by acetolactate synthase I/II/III large subunit: MMP0142, ilvB; acetolactate synthase I/III small subunit: ilvN.
7) (S)-2-Aceto-2-hydroxybutanoate <=> (R)-3-Hydroxy-3-methyl-2-oxopentanoate (R05069, EC 1.1.1.86). Catalysed by ketol-acid reductoisomerase: ilvC.
8) (R)-3-Hydroxy-3-methyl-2-oxopentanoate => (R)-2,3-Dihydroxy-3-methylpentanoate. (R)-2,3-Dihydroxy-3-methylpentanoate + NADP+ <=> (R)-3-Hydroxy-3-methyl-2-oxopentanoate + NADPH + H+ (R05068, EC 1.1.1.86). Catalysed by ketol-acid reductoisomerase: ilvC.
9) (R)-2,3-Dihydroxy-3-methylpentanoate => (S)-3-Methyl-2-oxopentanoic acid. (R)-2,3-Dihydroxy-3-methylpentanoate <=> (S)-3-Methyl-2-oxopentanoic acid + H2O (R05070, EC 4.2.1.9). Catalysed by dihydroxy-acid dehydratase: ilvD.
10) (S)-3-Methyl-2-oxopentanoic acid <=> L-Isoleucine. L-Isoleucine + 2-Oxoglutarate <=> (S)-3-Methyl-2-oxopentanoic acid + L-Glutamate (R02199, EC 2.6.1.42). Catalysed by branched-chain amino acid aminotransferase: MMP0132.

[Ornithine biosynthesis, glutamate => ornithine (module M00028, complete in this genome)]
1) L-Glutamate => N-Acetyl-L-glutamate. Acetyl-CoA + L-Glutamate <=> CoA + N-Acetyl-L-glutamate (R00259, EC 2.3.1.1). Catalysed by glutamate N-acetyltransferase / amino-acid N-acetyltransferase: argJ (MMP0897).
2) N-Acetyl-L-glutamate => N-Acetyl-L-glutamate 5-phosphate. ATP + N-Acetyl-L-glutamate <=> ADP + N-Acetyl-L-glutamate 5-phosphate (R02649, EC 2.7.2.8). Catalysed by acetylglutamate kinase: argB (MMP0063).
3) N-Acetyl-L-glutamate 5-phosphate => N-Acetyl-L-glutamate 5-semialdehyde. N-Acetyl-L-glutamate 5-semialdehyde + Orthophosphate + NADP+ <=> N-Acetyl-L-glutamate 5-phosphate + NADPH + H+ (R03443, EC 1.2.1.38). Catalysed by N-acetyl-gamma-glutamyl-phosphate reductase: argC (MMP0116).
4) N-Acetyl-L-glutamate 5-semialdehyde => N-Acetylornithine. N-Acetylornithine + 2-Oxoglutarate <=> N-Acetyl-L-glutamate 5-semialdehyde + L-Glutamate (R02283, EC 2.6.1.11). Catalysed by acetylornithine/N-succinyldiaminopimelate aminotransferase: MMP1101.
5) N-Acetylornithine => L-Ornithine. N-Acetylornithine + L-Glutamate <=> L-Ornithine + N-Acetyl-L-glutamate (R02282, EC 2.3.1.35). Catalysed by glutamate N-acetyltransferase / amino-acid N-acetyltransferase: argJ.

[Isoleucine biosynthesis, pyruvate => 2-oxobutanoate (module M00535, complete in this genome)]
1) Pyruvate => (R)-2-Methylmalate. Acetyl-CoA + Pyruvate + H2O <=> (R)-2-Methylmalate + CoA (R07399, EC 2.3.3.21). Catalysed by (R)-citramalate synthase: cimA (MMP1018).
2) (R)-2-Methylmalate => 2-Methylmaleate. (R)-2-Methylmalate <=> 2-Methylmaleate + H2O (R03896, EC 4.2.1.35). Catalysed by 3-isopropylmalate/(R)-2-methylmalate dehydratase large subunit: leuC (MMP1149); 3-isopropylmalate/(R)-2-methylmalate dehydratase small subunit: leuD (MMP0136).
3) 2-Methylmaleate => D-erythro-3-Methylmalate. 2-Methylmaleate + H2O <=> D-erythro-3-Methylmalate (R03898, EC 4.2.1.35). Catalysed by 3-isopropylmalate/(R)-2-methylmalate dehydratase large subunit: leuC; 3-isopropylmalate/(R)-2-methylmalate dehydratase small subunit: leuD.
4) D-erythro-3-Methylmalate => 2-Oxobutanoate. 2-Oxobutanoate + CO2 + NADH + H+ <=> D-erythro-3-Methylmalate + NAD+ (R00994, EC 1.1.1.85). Catalysed by 3-isopropylmalate dehydrogenase: leuB (MMP0539).

[Leucine biosynthesis, 2-oxoisovalerate => 2-oxoisocaproate (module M00432, complete in this genome)]
1) 3-Methyl-2-oxobutanoic acid + Acetyl-CoA => alpha-Isopropylmalate. alpha-Isopropylmalate + CoA <=> Acetyl-CoA + 3-Methyl-2-oxobutanoic acid + H2O (R01213, EC 2.3.3.13). Catalysed by 2-isopropylmalate synthase: leuA (MMP1063).
2) alpha-Isopropylmalate => (2R,3S)-3-Isopropylmalate. alpha-Isopropylmalate <=> 2-Isopropylmaleate + H2O (R03968, EC 4.2.1.33). Catalysed by 3-isopropylmalate/(R)-2-methylmalate dehydratase large subunit: leuC; 3-isopropylmalate/(R)-2-methylmalate dehydratase small subunit: leuD. Then: (2R,3S)-3-Isopropylmalate <=> 2-Isopropylmaleate + H2O (R04001, EC 4.2.1.33). Catalysed by 3-isopropylmalate/(R)-2-methylmalate dehydratase large subunit: leuC; 3-isopropylmalate/(R)-2-methylmalate dehydratase small subunit: leuD.
3) (2R,3S)-3-Isopropylmalate => 4-Methyl-2-oxopentanoate. (2R,3S)-3-Isopropylmalate + NAD+ <=> (2S)-2-Isopropyl-3-oxosuccinate + NADH + H+ (R04426, EC 1.1.1.85). Catalysed by 3-isopropylmalate dehydrogenase: leuB. Then: 4-Methyl-2-oxopentanoate + CO2 <=> (2S)-2-Isopropyl-3-oxosuccinate (R01652). Non-enzymatic.

[Further reactions]
  L-Aspartate => 4-Phospho-L-aspartate. ATP + L-Aspartate <=> ADP + 4-Phospho-L-aspartate (R00480, EC 2.7.2.4). Catalysed by aspartate kinase: lysC (MMP1017).
  4-Phospho-L-aspartate => L-Aspartate 4-semialdehyde. L-Aspartate 4-semialdehyde + Orthophosphate + NADP+ <=> 4-Phospho-L-aspartate + NADPH + H+ (R02291, EC 1.2.1.11). Catalysed by aspartate-semialdehyde dehydrogenase: asd (MMP1391).
  Links 2-Oxoglutarate + L-Phenylalanine and L-Glutamate + Phenylpyruvate. L-Phenylalanine + 2-Oxoglutarate <=> Phenylpyruvate + L-Glutamate (R00694, EC 2.6.1.1). Catalysed by aspartate aminotransferase: MMP1072.
  Links 2-Oxoglutarate + L-Tyrosine and L-Glutamate + 3-(4-Hydroxyphenyl)pyruvate. L-Tyrosine + 2-Oxoglutarate <=> 3-(4-Hydroxyphenyl)pyruvate + L-Glutamate (R00734, EC 2.6.1.1). Catalysed by aspartate aminotransferase: MMP1072.
  2-Oxoglutarate => Succinyl-CoA. 2 Reduced ferredoxin + Succinyl-CoA + CO2 + 2 H+ <=> 2 Oxidized ferredoxin + 2-Oxoglutarate + CoA (R01197, EC 1.2.7.11, 1.2.7.3). Catalysed by 2-oxoglutarate/2-oxoacid ferredoxin oxidoreductase subunit alpha: korA (MMP0003), MMP0306; 2-oxoglutarate/2-oxoacid ferredoxin oxidoreductase subunit beta: MMP0305, korB (MMP1316); 2-oxoglutarate ferredoxin oxidoreductase subunit delta: korD (MMP1687); 2-oxoglutarate ferredoxin oxidoreductase subunit gamma: korG (MMP1315).
  2-Oxoglutarate => Succinyl-CoA. 2-Oxoglutarate + CoA + NAD+ <=> Succinyl-CoA + CO2 + NADH + H+ (R08549, EC 1.2.1.105). Catalysed by dihydrolipoyl dehydrogenase: MMP1332.
  Homoisocitrate => Oxaloglutarate. Homoisocitrate + NAD+ <=> Oxaloglutarate + NADH + H+ (R04862, EC 1.1.1.87). Catalysed by methanogen homoisocitrate dehydrogenase: aksF.
  Oxaloglutarate => 2-Oxoadipate. Oxaloglutarate <=> 2-Oxoadipate + CO2 (R01936, EC 1.1.1.87). Catalysed by methanogen homoisocitrate dehydrogenase: aksF.
  2-Oxoadipate => Glutaryl-CoA. 2-Oxoadipate + CoA + NAD+ <=> Glutaryl-CoA + CO2 + NADH + H+ (R01933, EC 1.2.1.-). Catalysed by dihydrolipoyl dehydrogenase: MMP1332.
  2-Oxoadipate <=> L-2-Aminoadipate. L-2-Aminoadipate + 2-Oxoglutarate <=> 2-Oxoadipate + L-Glutamate (R01939, EC 2.6.1.39). Catalysed by 2-aminoadipate transaminase: MMP0096.
  Pyruvate => Acetyl-CoA. Pyruvate + CoA + NAD+ <=> Acetyl-CoA + CO2 + NADH + H+ (R00209, EC 1.2.1.104). Catalysed by dihydrolipoyl dehydrogenase: MMP1332.
  Pyruvate => Acetyl-CoA. 2 Reduced ferredoxin + Acetyl-CoA + CO2 + 2 H+ <=> 2 Oxidized ferredoxin + Pyruvate + CoA (R01196, EC 1.2.7.1, 1.2.7.11). Catalysed by pyruvate ferredoxin oxidoreductase alpha subunit: porA (MMP1505); pyruvate ferredoxin oxidoreductase beta subunit: porB (MMP1504); pyruvate ferredoxin oxidoreductase delta subunit: porD (MMP1506); pyruvate ferredoxin oxidoreductase gamma subunit: porC (MMP1507); 2-oxoglutarate/2-oxoacid ferredoxin oxidoreductase subunit alpha: korA, MMP0306; 2-oxoglutarate/2-oxoacid ferredoxin oxidoreductase subunit beta: MMP0305, korB.
  (S)-2-Acetolactate => (R)-Acetoin. (S)-2-Acetolactate <=> (R)-Acetoin + CO2 (R02948, EC 4.1.1.5). Catalysed by acetolactate decarboxylase: MMP0613.
  3-Methyl-2-oxobutanoic acid => 2-Methylpropanoyl-CoA. 3-Methyl-2-oxobutanoic acid + CoA + NAD+ <=> 2-Methylpropanoyl-CoA + CO2 + NADH + H+ (R01210, EC 1.2.1.25). Catalysed by dihydrolipoyl dehydrogenase: MMP1332.
  3-Methyl-2-oxobutanoic acid => 2-Methylpropanoyl-CoA. 3-Methyl-2-oxobutanoic acid + CoA + 2 Oxidized ferredoxin <=> 2-Methylpropanoyl-CoA + CO2 + 2 Reduced ferredoxin + H+ (R07160, EC 1.2.7.7). Catalysed by 2-oxoisovalerate ferredoxin oxidoreductase alpha subunit: vorB (MMP1272); 2-oxoisovalerate ferredoxin oxidoreductase beta subunit: vorA (MMP1271); 2-oxoisovalerate ferredoxin oxidoreductase delta subunit: vorC (MMP1273).
  2-Oxobutanoate => Propanoyl-CoA. 2 Oxidized ferredoxin + 2-Oxobutanoate + CoA <=> 2 Reduced ferredoxin + Propanoyl-CoA + CO2 + 2 H+ (R01199, EC 1.2.7.1). Catalysed by pyruvate ferredoxin oxidoreductase alpha subunit: porA; pyruvate ferredoxin oxidoreductase beta subunit: porB; pyruvate ferredoxin oxidoreductase delta subunit: porD; pyruvate ferredoxin oxidoreductase gamma subunit: porC.
  2-Oxobutanoate <=> (S)-2-Aminobutanoate. (S)-2-Aminobutanoate + 2-Oxoglutarate <=> 2-Oxobutanoate + L-Glutamate (R10991, EC 2.6.1.42). Catalysed by branched-chain amino acid aminotransferase: MMP0132.
  (S)-3-Methyl-2-oxopentanoic acid => (S)-2-Methylbutanoyl-CoA. (S)-3-Methyl-2-oxopentanoic acid + CoA + NAD+ <=> (S)-2-Methylbutanoyl-CoA + CO2 + NADH + H+ (R03171, EC 1.2.1.25). Catalysed by dihydrolipoyl dehydrogenase: MMP1332.
  (S)-3-Methyl-2-oxopentanoic acid => (S)-2-Methylbutanoyl-CoA. (S)-3-Methyl-2-oxopentanoic acid + CoA + 2 Oxidized ferredoxin <=> (S)-2-Methylbutanoyl-CoA + CO2 + 2 Reduced ferredoxin + H+ (R08567, EC 1.2.7.7). Catalysed by 2-oxoisovalerate ferredoxin oxidoreductase alpha subunit: vorB; 2-oxoisovalerate ferredoxin oxidoreductase beta subunit: vorA; 2-oxoisovalerate ferredoxin oxidoreductase delta subunit: vorC.
  Oxaloacetate <=> L-Aspartate. L-Aspartate + 2-Oxoglutarate <=> Oxaloacetate + L-Glutamate (R00355, EC 2.6.1.1). Catalysed by aspartate aminotransferase: MMP1072.
  alpha-Isopropylmalate => (2R,3S)-3-Isopropylmalate. (2R,3S)-3-Isopropylmalate <=> alpha-Isopropylmalate (R10170, EC 4.2.1.33). Catalysed by 3-isopropylmalate/(R)-2-methylmalate dehydratase large subunit: leuC; 3-isopropylmalate/(R)-2-methylmalate dehydratase small subunit: leuD.
  (2R,3S)-3-Isopropylmalate => 4-Methyl-2-oxopentanoate. (2R,3S)-3-Isopropylmalate + NAD+ <=> 4-Methyl-2-oxopentanoate + CO2 + NADH + H+ (R10052, EC 1.1.1.85). Catalysed by 3-isopropylmalate dehydrogenase: leuB.
  4-Methyl-2-oxopentanoate <=> L-Leucine. L-Leucine + 2-Oxoglutarate <=> 4-Methyl-2-oxopentanoate + L-Glutamate (R01090, EC 2.6.1.42). Catalysed by branched-chain amino acid aminotransferase: MMP0132.
  4-Methyl-2-oxopentanoate => 3-Methylbutanoyl-CoA. 4-Methyl-2-oxopentanoate + CoA + NAD+ <=> 3-Methylbutanoyl-CoA + CO2 + NADH + H+ (R01651, EC 1.2.1.25). Catalysed by dihydrolipoyl dehydrogenase: MMP1332.
  4-Methyl-2-oxopentanoate => 3-Methylbutanoyl-CoA. 4-Methyl-2-oxopentanoate + CoA + 2 Oxidized ferredoxin <=> 3-Methylbutanoyl-CoA + CO2 + 2 Reduced ferredoxin + H+ (R08566, EC 1.2.7.7). Catalysed by 2-oxoisovalerate ferredoxin oxidoreductase alpha subunit: vorB; 2-oxoisovalerate ferredoxin oxidoreductase beta subunit: vorA; 2-oxoisovalerate ferredoxin oxidoreductase delta subunit: vorC.
  L-Alanine <=> Pyruvate. L-Alanine + Glyoxylate <=> Pyruvate + Glycine (R00369, EC 2.6.1.-). Catalysed by 2-aminoadipate transaminase: MMP0096.
  2-(2'-Methylthio)ethylmalic acid <=> 3-(2'-Methylthio)ethylmalic acid (R08620, EC 4.2.1.170). Catalysed by 3-isopropylmalate/(R)-2-methylmalate dehydratase large subunit: leuC.
  Links 2-Oxo-5-methylthiopentanoic acid and Homomethionine. 2-Oxo-5-methylthiopentanoic acid + L-Amino acid <=> Homomethionine + 2-Oxo acid (R08622, EC 2.6.1.-). Catalysed by branched-chain amino acid aminotransferase: MMP0132.
  2-(3'-Methylthio)propylmalic acid <=> 3-(3'-Methylthio)propylmalic acid (R08624, EC 4.2.1.170). Catalysed by 3-isopropylmalate/(R)-2-methylmalate dehydratase large subunit: leuC.
  Links 2-Oxo-6-methylthiohexanoic acid and Dihomomethionine. 2-Oxo-6-methylthiohexanoic acid + L-Amino acid <=> Dihomomethionine + 2-Oxo acid (R08626, EC 2.6.1.-). Catalysed by branched-chain amino acid aminotransferase: MMP0132.
  2-(4'-Methylthio)butylmalic acid <=> 3-(4'-Methylthio)butylmalic acid (R08628, EC 4.2.1.170). Catalysed by 3-isopropylmalate/(R)-2-methylmalate dehydratase large subunit: leuC.
  2-(5'-Methylthio)pentylmalic acid <=> 3-(5'-Methylthio)pentylmalic acid (R08634, EC 4.2.1.170). Catalysed by 3-isopropylmalate/(R)-2-methylmalate dehydratase large subunit: leuC.
  2-(6'-Methylthio)hexylmalic acid <=> 3-(6'-Methylthio)hexylmalic acid (R08641, EC 4.2.1.170). Catalysed by 3-isopropylmalate/(R)-2-methylmalate dehydratase large subunit: leuC.
  2-(7'-Methylthio)heptylmalic acid <=> 3-(7'-Methylthio)heptylmalic acid (R08645, EC 4.2.1.170). Catalysed by 3-isopropylmalate/(R)-2-methylmalate dehydratase large subunit: leuC.

[Modules complete in this genome]
  Valine/isoleucine biosynthesis, pyruvate => valine / 2-oxobutanoate => isoleucine (M00019)
  Ornithine biosynthesis, glutamate => ornithine (M00028)
  Isoleucine biosynthesis, pyruvate => 2-oxobutanoate (M00535)
  2-Oxocarboxylic acid chain extension, 2-oxoglutarate => 2-oxoadipate => 2-oxopimelate => 2-oxosuberate (M00608)
  Leucine biosynthesis, 2-oxoisovalerate => 2-oxoisocaproate (M00432)
  Pyruvate oxidation, pyruvate => acetyl-CoA (M00307)
